Mergem of  translated to metanetx (mergem v1.1.0) (natJimenez/eukaryo_methods): anandamide biosynthesis II
Organism: an organism or community that the file does not name
7 reactions and 88 genes.

- arachidonoyl-CoA + sn-glycerol 3-phosphate -> 1-arachidinoyl-sn-glycerol 3-phosphate + CoA in the cytosol. RXN-20513, encoded by gp_EGW__ZERO____FOUR____NINE____SEVEN____FOUR______FOUR____SIX______ONE__ or gp_EGV__NINE____FIVE____ZERO____THREE____ZERO______FOUR____SIX______ONE__ or gp_EGW__ZERO____THREE____THREE____EIGHT____SIX______FOUR____SIX______ONE__ or gp_EGW__ONE____ONE____TWO____FOUR____SEVEN______FOUR____SIX______ONE__.
- an acyl-CoA + 1-arachidinoyl-sn-glycerol 3-phosphate -> a 1-arachidonoyl-2-acyl-sn-glycerol 3-phosphate + CoA in the cytosol. 1-acylglycerol-3-phosphate O-acyltransferase, encoded by gp_EGV__NINE____NINE____TWO____TWO____EIGHT______FOUR____SIX______ONE__ or gp_EGW__ZERO____FOUR____ZERO____EIGHT____EIGHT______FOUR____SIX______ONE__ or gp_EGW__ONE____ONE____THREE____SEVEN____THREE______FOUR____SIX______ONE__ or gp_EGW__ZERO____FIVE____SEVEN____FOUR____SEVEN______FOUR____SIX______ONE__ or gp_EGV__NINE____THREE____ONE____SIX____FIVE______FOUR____SIX______ONE__ or gp_EGW__ZERO____SEVEN____THREE____SEVEN____THREE______FOUR____SIX______ONE__ or gp_EGV__NINE____TWO____ZERO____ONE____SIX______FOUR____SIX______ONE__ or gp_EGV__NINE____EIGHT____ZERO____SIX____ONE______FOUR____SIX______ONE__ or gp_EGV__NINE____FIVE____TWO____FIVE____ONE______FOUR____SIX______ONE__ or gp_EGW__ZERO____ZERO____FIVE____FIVE____SIX______FOUR____SIX______ONE__ or gp_EGW__ZERO____SEVEN____THREE____SEVEN____TWO______FOUR____SIX______ONE__ or gp_EGW__ONE____ONE____TWO____FOUR____SEVEN______FOUR____SIX______ONE__ or gp_EGW__ONE____FOUR____SEVEN____SEVEN____TWO______FOUR____SIX______ONE__ or gp_EGW__ZERO____EIGHT____THREE____FIVE____ONE______FOUR____SIX______ONE__ or gp_EGV__NINE____EIGHT____THREE____ONE____NINE______FOUR____SIX______ONE__ or gp_EGV__NINE____FIVE____ZERO____THREE____ZERO______FOUR____SIX______ONE__ or gp_EGW__ZERO____FOUR____SEVEN____THREE____FIVE______FOUR____SIX______ONE__ or gp_EGV__NINE____EIGHT____FIVE____FIVE____SIX______FOUR____SIX______ONE__ or gp_EGW__ONE____TWO____NINE____ZERO____FOUR______FOUR____SIX______ONE__ or gp_EGV__NINE____FOUR____TWO____FOUR____EIGHT______FOUR____SIX______ONE__ or gp_EGV__NINE____EIGHT____SIX____NINE____NINE______FOUR____SIX______ONE__.
- a 1-arachidonoyl-2-acyl-sn-glycerol 3-phosphate + H2O -> a 1-arachidonoyl-2-acyl-sn-glycerol + phosphate in the cytosol. phosphatidate phosphatase, encoded by gp_EGW__ZERO____FIVE____SEVEN____ZERO____NINE______FOUR____SIX______ONE__ or gp_EGW__ONE____THREE____FIVE____SIX____ONE______FOUR____SIX______ONE__ or gp_EGV__NINE____ONE____SEVEN____ONE____TWO______FOUR____SIX______ONE__ or gp_EGV__NINE____NINE____FOUR____SEVEN____ONE______FOUR____SIX______ONE__ or gp_EGW__ZERO____ONE____SIX____ZERO____ZERO______FOUR____SIX______ONE__ or gp_EGW__ZERO____TWO____EIGHT____THREE____NINE______FOUR____SIX______ONE__ or gp_EGV__NINE____SIX____NINE____FOUR____SIX______FOUR____SIX______ONE__ or gp_EGW__ZERO____EIGHT____FOUR____NINE____THREE______FOUR____SIX______ONE__ or gp_EGW__ONE____TWO____ONE____SIX____SEVEN______FOUR____SIX______ONE__ or gp_EGV__NINE____SIX____NINE____FOUR____THREE______FOUR____SIX______ONE__ or gp_EGV__NINE____NINE____FOUR____FIVE____TWO______FOUR____SIX______ONE__ or gp_EGV__NINE____FOUR____SIX____SIX____FOUR______FOUR____SIX______ONE__ or gp_EGV__NINE____THREE____TWO____ZERO____EIGHT______FOUR____SIX______ONE__ or gp_EGV__NINE____SIX____ONE____SEVEN____TWO______FOUR____SIX______ONE__ or gp_EGV__NINE____THREE____ONE____ZERO____ONE______FOUR____SIX______ONE__.
- a 1-arachidonoyl-2-acyl-sn-glycerol + CDP-choline -> a 1-arachidonoyl-2-acyl-sn-glycero-3-phosphocholine + CMP + H+ in the cytosol. diacylglycerol cholinephosphotransferase, encoded by gp_EGW__ZERO____TWO____FOUR____SEVEN____TWO______FOUR____SIX______ONE__ or gp_EGV__NINE____THREE____THREE____ONE____THREE______FOUR____SIX______ONE__ or gp_EGW__ZERO____THREE____FIVE____THREE____SIX______FOUR____SIX______ONE__.
- an N-(arachidonoyl)ethanolamine plasmalogen + H2O -> a 2-lyso-(N-arachidonoyl)ethanolamine plasmalogen + a fatty acid + H+ in the cytosol. phospholipase A2, encoded by gp_EGW__ZERO____FIVE____THREE____ONE____FIVE______FOUR____SIX______ONE__ or gp_EGV__NINE____SIX____EIGHT____FIVE____FIVE______FOUR____SIX______ONE__ or gp_EGW__ZERO____FIVE____NINE____EIGHT____SEVEN______FOUR____SIX______ONE__ or gp_EGW__ZERO____SEVEN____ONE____ONE____SIX______FOUR____SIX______ONE__ or gp_EGW__ZERO____FIVE____THREE____ONE____ONE______FOUR____SIX______ONE__ or gp_EGW__ZERO____FIVE____THREE____ONE____TWO______FOUR____SIX______ONE__ or gp_EGV__NINE____THREE____SIX____SEVEN____NINE______FOUR____SIX______ONE__ or gp_EGW__ZERO____FIVE____THREE____ONE____THREE______FOUR____SIX______ONE__ or gp_EGW__ZERO____ONE____ONE____EIGHT____TWO______FOUR____SIX______ONE__ or gp_EGV__NINE____SEVEN____TWO____FOUR____SIX______FOUR____SIX______ONE__ or gp_EGW__ONE____ZERO____ZERO____NINE____SIX______FOUR____SIX______ONE__ or gp_EGW__ONE____ZERO____ONE____ZERO____TWO______FOUR____SIX______ONE__ or gp_EGW__ZERO____FIVE____THREE____ONE____SIX______FOUR____SIX______ONE__ or gp_EGV__NINE____SIX____EIGHT____FIVE____SEVEN______FOUR____SIX______ONE__ or gp_EGW__ONE____FIVE____TWO____SIX____SEVEN______FOUR____SIX______ONE__ or gp_EGW__ZERO____FIVE____THREE____ONE____ZERO______FOUR____SIX______ONE__ or gp_EGW__ONE____FOUR____TWO____THREE____SEVEN______FOUR____SIX______ONE__ or gp_EGW__ONE____ZERO____FOUR____FIVE____TWO______FOUR____SIX______ONE__ or gp_EGV__NINE____EIGHT____THREE____THREE____TWO______FOUR____SIX______ONE__ or gp_EGV__NINE____SIX____EIGHT____FIVE____SIX______FOUR____SIX______ONE__ or gp_EGV__NINE____SIX____EIGHT____FIVE____TWO______FOUR____SIX______ONE__ or gp_EGV__NINE____NINE____FIVE____FIVE____THREE______FOUR____SIX______ONE__ or gp_EGW__ONE____FOUR____SEVEN____SEVEN____TWO______FOUR____SIX______ONE__ or gp_EGV__NINE____SEVEN____TWO____FIVE____THREE______FOUR____SIX______ONE__ or gp_EGW__ZERO____FIVE____THREE____ONE____FOUR______FOUR____SIX______ONE__ or gp_EGW__ZERO____ONE____TWO____TWO____ZERO______FOUR____SIX______ONE__ or gp_EGW__ZERO____FIVE____SIX____NINE____THREE______FOUR____SIX______ONE__ or gp_EGW__ONE____FOUR____THREE____NINE____EIGHT______FOUR____SIX______ONE__ or gp_EGW__ONE____ZERO____THREE____ZERO____FIVE______FOUR____SIX______ONE__ or gp_EGW__ONE____FOUR____TWO____ONE____FIVE______FOUR____SIX______ONE__ or gp_EGV__NINE____SIX____EIGHT____FIVE____THREE______FOUR____SIX______ONE__ or gp_EGV__NINE____SEVEN____TWO____FOUR____SEVEN______FOUR____SIX______ONE__ or gp_EGV__NINE____SEVEN____TWO____FOUR____EIGHT______FOUR____SIX______ONE__ or gp_EGV__NINE____SIX____EIGHT____FIVE____EIGHT______FOUR____SIX______ONE__ or gp_EGV__NINE____SEVEN____TWO____FIVE____ZERO______FOUR____SIX______ONE__ or gp_EGV__NINE____SIX____THREE____FOUR____SEVEN______FOUR____SIX______ONE__.
- a 2-lyso-(N-arachidonoyl)ethanolamine plasmalogen + H2O -> a 1-O-(alk-1-enyl)-sn-3-phosphoglycerol + anandamide + H+ in the cytosol. alkylglycerophosphoethanolamine phosphodiesterase, encoded by gp_EGW__ZERO____FOUR____SEVEN____ONE____FIVE______FOUR____SIX______ONE__ or gp_EGW__ONE____THREE____SEVEN____SEVEN____THREE______FOUR____SIX______ONE__ or gp_EGW__ZERO____THREE____ONE____ZERO____NINE______FOUR____SIX______ONE__ or gp_EGW__ZERO____ZERO____THREE____THREE____NINE______FOUR____SIX______ONE__ or gp_EGW__ZERO____NINE____EIGHT____SIX____TWO______FOUR____SIX______ONE__ or gp_EGW__ONE____ZERO____ZERO____ONE____FIVE______FOUR____SIX______ONE__ or gp_EGV__NINE____THREE____TWO____TWO____NINE______FOUR____SIX______ONE__ or gp_EGW__ZERO____NINE____EIGHT____SIX____THREE______FOUR____SIX______ONE__ or gp_EGW__ZERO____SIX____SEVEN____NINE____THREE______FOUR____SIX______ONE__ or gp_EGW__ZERO____FOUR____SEVEN____ONE____FOUR______FOUR____SIX______ONE__ or gp_EGW__ZERO____NINE____EIGHT____FOUR____SEVEN______FOUR____SIX______ONE__.
- an N-(arachidonoyl)ethanolamine plasmalogen + H2O -> a 2-acyl-1-Z-alk-1-enyl-sn-glycerol 3-phosphoate + anandamide + H+ in the cytosol. RXN-20553, encoded by gp_EGV__NINE____TWO____SEVEN____EIGHT____ZERO______FOUR____SIX______ONE__.

Genes: gp_EGW__ZERO____TWO____FOUR____SEVEN____TWO______FOUR____SIX______ONE__, gp_EGV__NINE____THREE____THREE____ONE____THREE______FOUR____SIX______ONE__, gp_EGW__ZERO____THREE____FIVE____THREE____SIX______FOUR____SIX______ONE__, gp_EGV__NINE____NINE____TWO____TWO____EIGHT______FOUR____SIX______ONE__, gp_EGW__ZERO____FOUR____ZERO____EIGHT____EIGHT______FOUR____SIX______ONE__, gp_EGW__ONE____ONE____THREE____SEVEN____THREE______FOUR____SIX______ONE__, gp_EGW__ZERO____FIVE____SEVEN____FOUR____SEVEN______FOUR____SIX______ONE__, gp_EGV__NINE____THREE____ONE____SIX____FIVE______FOUR____SIX______ONE__, gp_EGW__ZERO____SEVEN____THREE____SEVEN____THREE______FOUR____SIX______ONE__, gp_EGV__NINE____TWO____ZERO____ONE____SIX______FOUR____SIX______ONE__, gp_EGV__NINE____EIGHT____ZERO____SIX____ONE______FOUR____SIX______ONE__, gp_EGV__NINE____FIVE____TWO____FIVE____ONE______FOUR____SIX______ONE__, gp_EGW__ZERO____ZERO____FIVE____FIVE____SIX______FOUR____SIX______ONE__, gp_EGW__ZERO____SEVEN____THREE____SEVEN____TWO______FOUR____SIX______ONE__, gp_EGW__ONE____ONE____TWO____FOUR____SEVEN______FOUR____SIX______ONE__, gp_EGW__ONE____FOUR____SEVEN____SEVEN____TWO______FOUR____SIX______ONE__, gp_EGW__ZERO____EIGHT____THREE____FIVE____ONE______FOUR____SIX______ONE__, gp_EGV__NINE____EIGHT____THREE____ONE____NINE______FOUR____SIX______ONE__, gp_EGV__NINE____FIVE____ZERO____THREE____ZERO______FOUR____SIX______ONE__, gp_EGW__ZERO____FOUR____SEVEN____THREE____FIVE______FOUR____SIX______ONE__, gp_EGV__NINE____EIGHT____FIVE____FIVE____SIX______FOUR____SIX______ONE__, gp_EGW__ONE____TWO____NINE____ZERO____FOUR______FOUR____SIX______ONE__, gp_EGV__NINE____FOUR____TWO____FOUR____EIGHT______FOUR____SIX______ONE__, gp_EGV__NINE____EIGHT____SIX____NINE____NINE______FOUR____SIX______ONE__, gp_EGW__ZERO____FOUR____NINE____SEVEN____FOUR______FOUR____SIX______ONE__, gp_EGW__ZERO____THREE____THREE____EIGHT____SIX______FOUR____SIX______ONE__, gp_EGW__ZERO____FIVE____SEVEN____ZERO____NINE______FOUR____SIX______ONE__, gp_EGW__ONE____THREE____FIVE____SIX____ONE______FOUR____SIX______ONE__, gp_EGV__NINE____ONE____SEVEN____ONE____TWO______FOUR____SIX______ONE__, gp_EGV__NINE____NINE____FOUR____SEVEN____ONE______FOUR____SIX______ONE__, gp_EGW__ZERO____ONE____SIX____ZERO____ZERO______FOUR____SIX______ONE__, gp_EGW__ZERO____TWO____EIGHT____THREE____NINE______FOUR____SIX______ONE__, gp_EGV__NINE____SIX____NINE____FOUR____SIX______FOUR____SIX______ONE__, gp_EGW__ZERO____EIGHT____FOUR____NINE____THREE______FOUR____SIX______ONE__, gp_EGW__ONE____TWO____ONE____SIX____SEVEN______FOUR____SIX______ONE__, gp_EGV__NINE____SIX____NINE____FOUR____THREE______FOUR____SIX______ONE__, gp_EGV__NINE____NINE____FOUR____FIVE____TWO______FOUR____SIX______ONE__, gp_EGV__NINE____FOUR____SIX____SIX____FOUR______FOUR____SIX______ONE__, gp_EGV__NINE____THREE____TWO____ZERO____EIGHT______FOUR____SIX______ONE__, gp_EGV__NINE____SIX____ONE____SEVEN____TWO______FOUR____SIX______ONE__, gp_EGV__NINE____THREE____ONE____ZERO____ONE______FOUR____SIX______ONE__, gp_EGW__ZERO____FOUR____SEVEN____ONE____FIVE______FOUR____SIX______ONE__, gp_EGW__ONE____THREE____SEVEN____SEVEN____THREE______FOUR____SIX______ONE__, gp_EGW__ZERO____THREE____ONE____ZERO____NINE______FOUR____SIX______ONE__, gp_EGW__ZERO____ZERO____THREE____THREE____NINE______FOUR____SIX______ONE__, gp_EGW__ZERO____NINE____EIGHT____SIX____TWO______FOUR____SIX______ONE__, gp_EGW__ONE____ZERO____ZERO____ONE____FIVE______FOUR____SIX______ONE__, gp_EGV__NINE____THREE____TWO____TWO____NINE______FOUR____SIX______ONE__, gp_EGW__ZERO____NINE____EIGHT____SIX____THREE______FOUR____SIX______ONE__, gp_EGW__ZERO____SIX____SEVEN____NINE____THREE______FOUR____SIX______ONE__, gp_EGW__ZERO____FOUR____SEVEN____ONE____FOUR______FOUR____SIX______ONE__, gp_EGW__ZERO____NINE____EIGHT____FOUR____SEVEN______FOUR____SIX______ONE__, gp_EGW__ZERO____FIVE____THREE____ONE____FIVE______FOUR____SIX______ONE__, gp_EGV__NINE____SIX____EIGHT____FIVE____FIVE______FOUR____SIX______ONE__, gp_EGW__ZERO____FIVE____NINE____EIGHT____SEVEN______FOUR____SIX______ONE__, gp_EGW__ZERO____SEVEN____ONE____ONE____SIX______FOUR____SIX______ONE__, gp_EGW__ZERO____FIVE____THREE____ONE____ONE______FOUR____SIX______ONE__, gp_EGW__ZERO____FIVE____THREE____ONE____TWO______FOUR____SIX______ONE__, gp_EGV__NINE____THREE____SIX____SEVEN____NINE______FOUR____SIX______ONE__, gp_EGW__ZERO____FIVE____THREE____ONE____THREE______FOUR____SIX______ONE__, gp_EGW__ZERO____ONE____ONE____EIGHT____TWO______FOUR____SIX______ONE__, gp_EGV__NINE____SEVEN____TWO____FOUR____SIX______FOUR____SIX______ONE__, gp_EGW__ONE____ZERO____ZERO____NINE____SIX______FOUR____SIX______ONE__, gp_EGW__ONE____ZERO____ONE____ZERO____TWO______FOUR____SIX______ONE__, gp_EGW__ZERO____FIVE____THREE____ONE____SIX______FOUR____SIX______ONE__, gp_EGV__NINE____SIX____EIGHT____FIVE____SEVEN______FOUR____SIX______ONE__, gp_EGW__ONE____FIVE____TWO____SIX____SEVEN______FOUR____SIX______ONE__, gp_EGW__ZERO____FIVE____THREE____ONE____ZERO______FOUR____SIX______ONE__, gp_EGW__ONE____FOUR____TWO____THREE____SEVEN______FOUR____SIX______ONE__, gp_EGW__ONE____ZERO____FOUR____FIVE____TWO______FOUR____SIX______ONE__, gp_EGV__NINE____EIGHT____THREE____THREE____TWO______FOUR____SIX______ONE__, gp_EGV__NINE____SIX____EIGHT____FIVE____SIX______FOUR____SIX______ONE__, gp_EGV__NINE____SIX____EIGHT____FIVE____TWO______FOUR____SIX______ONE__, gp_EGV__NINE____NINE____FIVE____FIVE____THREE______FOUR____SIX______ONE__, gp_EGV__NINE____SEVEN____TWO____FIVE____THREE______FOUR____SIX______ONE__, gp_EGW__ZERO____FIVE____THREE____ONE____FOUR______FOUR____SIX______ONE__, gp_EGW__ZERO____ONE____TWO____TWO____ZERO______FOUR____SIX______ONE__, gp_EGW__ZERO____FIVE____SIX____NINE____THREE______FOUR____SIX______ONE__, gp_EGW__ONE____FOUR____THREE____NINE____EIGHT______FOUR____SIX______ONE__, gp_EGW__ONE____ZERO____THREE____ZERO____FIVE______FOUR____SIX______ONE__, gp_EGW__ONE____FOUR____TWO____ONE____FIVE______FOUR____SIX______ONE__, gp_EGV__NINE____SIX____EIGHT____FIVE____THREE______FOUR____SIX______ONE__, gp_EGV__NINE____SEVEN____TWO____FOUR____SEVEN______FOUR____SIX______ONE__, gp_EGV__NINE____SEVEN____TWO____FOUR____EIGHT______FOUR____SIX______ONE__, gp_EGV__NINE____SIX____EIGHT____FIVE____EIGHT______FOUR____SIX______ONE__, gp_EGV__NINE____SEVEN____TWO____FIVE____ZERO______FOUR____SIX______ONE__, gp_EGV__NINE____SIX____THREE____FOUR____SEVEN______FOUR____SIX______ONE__, gp_EGV__NINE____TWO____SEVEN____EIGHT____ZERO______FOUR____SIX______ONE__